One subsystem of SRR9205708.asm1 (Gibbons-Lab/2021_microbiome_course_data), a genome-scale metabolic model of an organism or community that the file does not name: 4 reactions and 3 genes.
The model file names no subsystems; reactions are grouped by the subsystem or pathway that their identifiers have in BiGG, VMH, KEGG or MetaCyc, so a group may be only a fragment of its pathway.

reaction | equation | compartment | EC | gene rule | PMID
3  nucleotidase  guanosine 3  phosphate | Guanosine 3 phosphate + H2O ⇌ Guanosine + Phosphate | cytosol | 3.1.3.6 | k141_12_10 | -
Deoxycytidine kinase | ATP + Deoxycytidine → ADP + DCMP + H+ | cytosol | 2.7.1.145, 2.7.1.213, 2.7.1.74 | k141_42_6 | -
Phosphoribosylformylglycinamidine synthase | ATP + N2-Formyl-N1-(5-phospho-D-ribosyl)glycinamide + L-Glutamine + H2O → ADP + 2-(Formamido)-N1-(5-phospho-D-ribosyl)acetamidine + L-Glutamate + 2 H+ + Phosphate | cytosol | 6.3.5.3 | k141_155_35 | -
Uricase | 2 H2O + O2 + Urate → Allantoin + CO2 + Hydrogen peroxide | cytosol | 1.7.3.3 | - | -

Genes: k141_12_10, k141_42_6, k141_155_35

Subsystem: Nucleotides and nucleic acids